De Novo Triacylglycerol Biosynthesis TG(21:0/i-24:0/20:0) (SMP0035991, PW036893)

Organism: Homo sapiens
Category: Metabolic

Reactions and transport
1. NADH + Dihydroxyacetone phosphate + Hydrogen Ion => NAD + Glycerol 3-phosphate; catalyst: Glycerol-3-phosphate dehydrogenase [NAD(+)], cytoplasmic (GPD1)
2. Heneicosanoyl-CoA + Glycerol 3-phosphate => Coenzyme A + LPA(21:0/0:0); catalyst: Glycerol-3-phosphate acyltransferase 1, mitochondrial (GPAM)
3. Isotetracosanoyl-CoA + LPA(21:0/0:0) => Coenzyme A + PA(21:0/i-24:0); catalyst: 1-acyl-sn-glycerol-3-phosphate acyltransferase alpha (AGPAT1)
4. PA(21:0/i-24:0) + Water => Phosphate + DG(21:0/i-24:0/0:0); catalyst: Phosphatidate phosphatase LPIN1 (LPIN1)
5. Eicosanoyl-CoA + DG(21:0/i-24:0/0:0) => Coenzyme A + TG(21:0/i-24:0/20:0); catalyst: Diacylglycerol O-acyltransferase 1 (DGAT1)

Linked pathways
Glycolysis via Dihydroxyacetone phosphate

Proteins
Glycerol-3-phosphate acyltransferase 1, mitochondrial (GPAM, Q9HCL2); Glycerol-3-phosphate dehydrogenase [NAD(+)], cytoplasmic (GPD1, P21695); 1-acyl-sn-glycerol-3-phosphate acyltransferase alpha (AGPAT1, Q99943); Diacylglycerol O-acyltransferase 1 (DGAT1, O75907); Phosphatidate phosphatase LPIN1 (LPIN1, Q14693)

Metabolites
Coenzyme A; DG(21:0/i-24:0/0:0); Dihydroxyacetone phosphate; Eicosanoyl-CoA; Glycerol 3-phosphate; Heneicosanoyl-CoA; Hydrogen Ion; Isotetracosanoyl-CoA; LPA(21:0/0:0); NAD; NADH; PA(21:0/i-24:0); Phosphate; TG(21:0/i-24:0/20:0); Water

Summary
A triglyceride (TG, triacylglycerol, TAG, or triacylglyceride) is an ester derived from glycerol and three fatty acids. Triglycerides are the main constituents of body fat in humans and other animals, as well as vegetable fat. They are also present in the blood to enable the bidirectional transference of adipose fat and blood glucose from the liver, and are a major component of human skin oils. (Wikipedia) De novo biosynthesis of triglycerides is also known as the phosphatidic acid pathway, and it is mainly associated with the liver and adipose tissue. All membrane-localized enzymes are coloured dark green in the image. First, dihydroxyacetone phosphate (or glycerone phosphate) from glycolysis is used by the cytosolic enzyme glycerol-3-phosphate dehydrogenase [NAD(+)] to synthesize sn-glycerol 3-phosphate. Second, the mitochondrial outer membrane enzyme glycerol-3-phosphate acyltransferase esterifies an acyl-group to the sn-1 position of sn-glycerol 3-phosphate to form 1-acyl-sn-glycerol 3-phosphate (lysophosphatidic acid or LPA). The next three steps are localized to the endoplasmic reticulum membrane. The enzyme 1-acyl-sn-glycerol-3-phosphate acyltransferase converts LPA into phosphatidic acid (1,2-diacyl-sn-glycerol 3-phosphate) by esterifying an acyl-group to the sn-2 position of the glycerol backbone. Next, magnesium-dependent phosphatidate phosphatase catalyzes the conversion of phosphatidic acid into diacylglycerol. Last, the enzyme diacylglycerol O-acyltransferase synthesizes triacylglycerol from diacylglycerol and a fatty acyl-CoA.

References
PMID 18238778, PMID 21873652, PMID 16214399, PMID 8944226, PMID 24549054, PMID 7772607, PMID 14702039, PMID 17974005